Pathway: Glutathione metabolism - Bacillus subtilis subsp. spizizenii W23
KEGG pathway bss00480
Organism: Bacillus subtilis subsp. spizizenii W23 (Prokaryotes > Bacteria > Bacilli > Bacillus)
Genes are placed on KEGG's reference pathway by orthology. The organism may not use every step.
Class: Metabolism > Metabolism of other amino acids

## Reactions
* 5-Oxoproline => L-Glutamate. ATP + 5-Oxoproline + 2 H2O <=> ADP + Orthophosphate + L-Glutamate (R00251, EC 3.5.2.9). Catalysed by 5-oxoprolinase (ATP-hydrolysing) subunit A: ycsF (BSUW23_02100).
* Glutathione => Glutathione disulfide. Hydrogen peroxide + 2 Glutathione <=> Glutathione disulfide + 2 H2O (R00274, EC 1.11.1.9). Catalysed by glutathione peroxidase: bsaA (BSUW23_10720).
* Glutathione => Cys-Gly + L-Glutamate. Glutathione + H2O <=> Cys-Gly + L-Glutamate (R00494, EC 3.4.19.13). Catalysed by gamma-glutamyltranspeptidase / glutathione hydrolase: ggt (BSUW23_09795).
* Cys-Gly => Glycine + L-Cysteine. Cys-Gly + H2O <=> L-Cysteine + Glycine (R00899, EC 3.4.11.1). Catalysed by leucyl aminopeptidase: yuiE (BSUW23_15585).
* Glutathione + L-Amino acid => (5-L-Glutamyl)-L-amino acid + Cys-Gly. Glutathione + L-Amino acid <=> Cys-Gly + (5-L-Glutamyl)-L-amino acid (R01262, EC 2.3.2.2). Catalysed by gamma-glutamyltranspeptidase / glutathione hydrolase: ggt.
* R-S-Glutathione => R-S-Cysteinylglycine + L-Glutamate. R-S-Glutathione + H2O <=> R-S-Cysteinylglycine + L-Glutamate (R03916, EC 2.3.2.2). Catalysed by gamma-glutamyltranspeptidase / glutathione hydrolase: ggt.
* R-S-Cysteinylglycine => S-Substituted L-cysteine + Glycine. R-S-Cysteinylglycine + H2O <=> S-Substituted L-cysteine + Glycine (R04951, EC 3.4.11.1). Catalysed by leucyl aminopeptidase: yuiE.
* NADP+ => NADPH. Isocitrate + NADP+ <=> 2-Oxoglutarate + CO2 + NADPH + H+ (R00267, EC 1.1.1.42). Catalysed by isocitrate dehydrogenase: icd (BSUW23_14160).
* NADP+ => NADPH. 6-Phospho-D-gluconate + NADP+ <=> D-Ribulose 5-phosphate + CO2 + NADPH + H+ (R01528, EC 1.1.1.44). Catalysed by 6-phosphogluconate dehydrogenase: gndA (BSUW23_11790), yqeC (BSUW23_12775), gntZ (BSUW23_19985).
* NADP+ => NADPH. beta-D-Glucose 6-phosphate + NADP+ <=> D-Glucono-1,5-lactone 6-phosphate + NADPH + H+ (R02736, EC 1.1.1.363, 1.1.1.49). Catalysed by glucose-6-phosphate 1-dehydrogenase: zwf (BSUW23_11785).
* Putrescine => Spermidine. S-Adenosylmethioninamine + Putrescine <=> 5'-Methylthioadenosine + Spermidine (R01920, EC 2.5.1.16). Catalysed by spermidine synthase: speE (BSUW23_18520).
* Cadaverine => Aminopropylcadaverine. S-Adenosylmethioninamine + Cadaverine <=> 5'-Methylthioadenosine + Aminopropylcadaverine (R08359, EC 2.5.1.16). Catalysed by spermidine synthase: speE.
